# Cardiolipin Biosynthesis CL(16:1(9Z)/18:1(9Z)/18:1(9Z)/18:1(9Z)) (SMP0093176, PW094197)

Organism: Rattus norvegicus
Category: Metabolic

## Reactions
1. NADH + Dihydroxyacetone phosphate + Hydrogen Ion => NAD + Glycerol 3-phosphate; catalyst: Glycerol-3-phosphate dehydrogenase [NAD(+)], cytoplasmic (Gpd1l)
2. Palmitoleyl-CoA + Glycerol 3-phosphate => Coenzyme A + LPA(16:1(9Z)/0:0); catalyst: Glycerol-3-phosphate acyltransferase 2, mitochondrial (Gpat2)
3. LPA(16:1(9Z)/0:0) + Oleoyl-CoA => Coenzyme A + PA(16:1(9Z)/18:1(9Z)); catalyst: 1-acylglycerol-3-phosphate O-acyltransferase 1
4. Transport: PA(16:1(9Z)/18:1(9Z)) [Mitochondrial Outer Membrane] => PA(16:1(9Z)/18:1(9Z)) [Mitochondrial Inner Membrane]
5. PA(16:1(9Z)/18:1(9Z)) + Cytidine triphosphate => Pyrophosphate + CDP-DG(16:1(9Z)/18:1(9Z)); catalyst: Phosphatidate cytidylyltransferase (Cds2); EC 2.7.7.41
6. Glycerol 3-phosphate + CDP-DG(16:1(9Z)/18:1(9Z)) => Cytidine monophosphate + PGP(16:1(9Z)/18:1(9Z)); catalyst: CDP-diacylglycerol--glycerol-3-phosphate 3-phosphatidyltransferase (Pgs1); EC 2.7.8.5
7. Water + PGP(16:1(9Z)/18:1(9Z)) => PG(16:1(9Z)/18:1(9Z)) + Phosphate; catalyst: Phosphatidylglycerophosphatase and protein-tyrosine phosphatase 1 (Ptpmt1)
8. CDP-DG(18:1(9Z)/18:1(9Z)) + PG(16:1(9Z)/18:1(9Z)) => Cytidine monophosphate + CL(16:1(9Z)/18:1(9Z)/18:1(9Z)/18:1(9Z)); catalyst: Cardiolipin synthase (CMP-forming) (Crls1)

## Linked pathways
Glycolysis via Dihydroxyacetone phosphate

## Proteins
Phosphatidate cytidylyltransferase (Cds2, G3V8W2); Phosphatidylglycerophosphatase and protein-tyrosine phosphatase 1 (Ptpmt1, G3V7B6); CDP-diacylglycerol--glycerol-3-phosphate 3-phosphatidyltransferase (Pgs1, D4A5W8); Cardiolipin synthase (CMP-forming) (Crls1, Q5U2V5); Glycerol-3-phosphate dehydrogenase [NAD(+)] (Gpd1l, D3ZAP9); Glycerol-3-phosphate acyltransferase 2, mitochondrial (Gpat2, D3ZI76); 1-acylglycerol-3-phosphate O-acyltransferase 1

## Metabolites
CDP-DG(16:1(9Z)/18:1(9Z)); CDP-DG(18:1(9Z)/18:1(9Z)); CL(16:1(9Z)/18:1(9Z)/18:1(9Z)/18:1(9Z)); Coenzyme A; Cytidine monophosphate; Cytidine triphosphate; Dihydroxyacetone phosphate; Glycerol 3-phosphate; Hydrogen Ion; LPA(16:1(9Z)/0:0); NAD; NADH; Oleoyl-CoA; PA(16:1(9Z)/18:1(9Z)); PG(16:1(9Z)/18:1(9Z)); PGP(16:1(9Z)/18:1(9Z)); Palmitoleyl-CoA; Phosphate; Pyrophosphate; Water

## Summary
Cardiolipin (CL) is an important component of the inner mitochondrial membrane where it constitutes about 20% of the total lipid composition. It is essential for the optimal function of numerous enzymes that are involved in mitochondrial energy metabolism (Wikipedia). Cardiolipin biosynthesis occurs mainly in the mitochondria, but there also exists an alternative synthesis route for CDP-diacylglycerol that takes place in the endoplasmic reticulum. This second route may supplement this pathway. All membrane-localized enzymes are coloured dark green in the image. First, dihydroxyacetone phosphate (or glycerone phosphate) from glycolysis is used by the cytosolic enzyme glycerol-3-phosphate dehydrogenase [NAD(+)] to synthesize sn-glycerol 3-phosphate. Second, the mitochondrial outer membrane enzyme glycerol-3-phosphate acyltransferase esterifies an acyl-group to the sn-1 position of sn-glycerol 3-phosphate to form 1-acyl-sn-glycerol 3-phosphate (lysophosphatidic acid or LPA). Third, the enzyme 1-acyl-sn-glycerol-3-phosphate acyltransferase converts LPA into phosphatidic acid (PA or 1,2-diacyl-sn-glycerol 3-phosphate) by esterifying an acyl-group to the sn-2 position of the glycerol backbone. PA is then transferred to the inner mitochondrial membrane to continue cardiolipin synthesis. Fourth, magnesium-dependent phosphatidate cytidylyltransferase catalyzes the conversion of PA into CDP-diacylglycerol. Fifth, CDP-diacylglycerol--glycerol-3-phosphate 3-phosphatidyltransferase synthesizes phosphatidylglycerophosphate (PGP). Sixth, phosphatidylglycerophosphatase and protein-tyrosine phosphatase dephosphorylates PGP to form phosphatidylglycerol (PG). Last, cardiolipin synthase catalyzes the synthesis of cardiolipin by transferring a phosphatidyl group from a second CDP-diacylglycerol to PG. It requires a divalent metal cation cofactor.